One subsystem of 1380768.3 (emmamglass/PATHGENN), a genome-scale metabolic model of Campylobacter jejuni subsp. jejuni 00-2538: 23 reactions and 21 genes.
The model file names no subsystems; reactions are grouped by the subsystem or pathway that their identifiers have in BiGG, VMH, KEGG or MetaCyc, so a group may be only a fragment of its pathway.
Gene identifiers with a prefix, such as lic:LIC_12184, appear to be sequence matches in KEGG and can belong to other species.

- Acetyl-CoA + L-Serine <-> O-Acetyl-L-serine + CoA in the cytosol. Serine Acetyltransferase (EC 2.3.1.30), encoded by lic:LIC_12184 or cje:Cj0763c.
- H2S + O-Acetyl-L-serine -> Acetate + L-Cysteine in the cytosol. Cysteine Synthase (EC 2.5.1.47, 2.5.1.65), encoded by cje:Cj0912c.
- Mercaptopyruvate + L-Glutamate <-> 2-Oxoglutarate + L-Cysteine in the cytosol. CGT (EC 2.6.1.1, 2.6.1.3), encoded by cje:Cj0762c.
- L-Cysteate + 2-Oxoglutarate <-> 3-Sulfopyruvate + L-Glutamate in the cytosol. L-Cysteate:2-oxoglutarate aminotransferase (EC 2.6.1.1), encoded by cje:Cj0762c.
- 3-Sulfinoalanine + 2-Oxoglutarate <-> 3-Sulfinopyruvate + L-Glutamate in the cytosol. 3-Sulfino-L-Alanine:2-Oxoglutarate Aminotransferase (EC 2.6.1.1), encoded by cje:Cj0762c.
- (2R)-3-Sulfolactate + NAD <-> NADH + H+ + 3-Sulfopyruvate in the cytosol. (R)-2-hydroxyacid:NAD+ oxidoreductase (EC 1.1.1.272, 1.1.1.337), encoded by cje:Cj0532.
- H2O + L-Cysteine -> NH3 + Pyruvate + H+ + H2S in the cytosol. L-Cysteine Hydrogen-Sulfide-Lyase (Deaminating; Pyruvate-Forming) (EC 4.1.99.1, 4.4.1.1, 4.4.1.28), encoded by cjj:CJJ81176_1392 or cjb:BN148_1393.
- L-Cystine + H2O <-> Thiocysteine + NH3 + Pyruvate in the cytosol. L-Cystine L-Cysteine-Lyase (Deaminating) (EC 4.4.1.1, 4.4.1.8), encoded by cjj:CJJ81176_1392 or cjb:BN148_1393.
- O-Acetyl-L-homoserine + H2S -> Acetate + Homocysteine in the cytosol. O-Acetyl-L-Homoserine:Hydrogen Sulfide S-(3-Amino-3-Carboxypropyl)Transferase (EC 2.5.1.49, 4.2.99.10), encoded by cjej:N564_01723.
- Homocysteine + 5-Methyltetrahydrofolate <-> Tetrahydrofolate + L-Methionine in the cytosol. 5-Methyltetrahydrofolate:L-homocysteine S-methyltransferase (EC 2.1.1.13), encoded by daa:AKL17_2636.
- H2O + ATP + L-Methionine -> Phosphate + PPi + S-Adenosyl-L-methionine + H+ in the cytosol. Methionine Adenosyltransferase (EC 2.5.1.6), encoded by cjx:BN867_10880.
- DNA cytosine + S-Adenosyl-L-methionine <-> S-Adenosyl-homocysteine + DNA 5-methylcytosine + H+ in the cytosol. DNA (cytosine-5-)-methyltransferase (EC 2.1.1.37), encoded by mani:DP067_03585 or dsw:QR90_05065.
- H2O + S-Adenosyl-homocysteine <-> S-Ribosylhomocysteine + Adenine in the cytosol. S-Adenosyl-L-homocysteine homocysteinylribohydrolase (EC 3.2.2.9), encoded by cjn:ICDCCJ07001_110 or ctak:4412677_00182.
- H2O + 5-Methylthioadenosine <-> 5-Methylthio-D-ribose + Adenine in the cytosol. 5'-methylthioadenosine nucleosidase (EC 3.2.2.16, 3.2.2.9), encoded by cjn:ICDCCJ07001_110 or ctak:4412677_00182.
- S-Ribosylhomocysteine -> N-(3-Oxododecanoyl)homoserine lactone + Homocysteine in the cytosol. S-(5-deoxy-D-ribos-5-yl)-L-homocysteine homocysteine-lyase[(4S)-4,5-dihydroxypentan-2,3-dione-forming] (EC 4.4.1.21), encoded by cje:Cj1198.
- Homocysteine + 5-Methyltetrahydropteroyltri-L-glutamate -> L-Methionine + Tetrahydropteroyltri-L-glutamate in the cytosol. 5-Methyltetrahydropteroyltriglutamate---Homocysteine S-Methyltransferase (EC 2.1.1.14), encoded by cjej:N564_01164.
- H2O + L-Methionine -> MTTL + NH3 + 2-Oxobutyrate in the cytosol. L-Methionine methanethiol-lyase (deaminating) (EC 4.4.1.11), encoded by cbi:CLJ_B0032.
- Succinyl-CoA + L-Homoserine -> O-Succinyl-L-homoserine + CoA in the cytosol. Homoserine O-Succinyltransferase (EC 2.3.1.46), encoded by cje:Cj1726c.
- Acetyl-CoA + L-Homoserine -> CoA + O-Acetyl-L-homoserine in the cytosol. Acetyl-CoA:L-homoserine O-acetyltransferase (EC 2.3.1.31), encoded by cje:Cj1726c.
- L-Serine <-> Dehydroalanine + H2O in the cytosol. L-Serine hydro-lyase (deaminating) (EC 4.3.1.17), encoded by cje:Cj1624c.
- methylthioribose-1-phosphate <-> methylthioribulose-1-phosphate in the cytosol. 5-Methylthio-5-deoxy-D-ribose-1-phosphate ketol-isomerase (EC 5.3.1.23), encoded by aae:aq_2114.
- (2R)-2-azaniumyl-4-{[(2R)-2-azaniumyl-2-carboxylatoethyl]sulfanyl}butanoate + H2O -> NH3 + Pyruvate + Homocysteine in the cytosol. Beta-cystathionase (EC 4.4.1.8), encoded by cjj:CJJ81176_1392 or cjb:BN148_1393.
- 3-Mercaptolactate + NAD <-> NADH + H+ + Mercaptopyruvate in the cytosol. 3-Mercaptolactate:NAD+ oxidoreductase (EC 1.1.1.27), encoded by cjej:N564_01129.

Subsystem: Cysteine and methionine metabolism